A KEGG organism pathway
Organism: Salmonella enterica subsp. enterica serovar Thompson (Prokaryotes > Bacteria > Enterobacteria > Salmonella)
Genes are placed on KEGG's reference pathway by orthology. The organism may not use every step.

Reactions
* 1D-myo-Inositol 3-phosphate => myo-Inositol. 1D-myo-Inositol 3-phosphate + H2O <=> myo-Inositol + Orthophosphate (R01187, EC 3.1.3.25). Catalysed by myo-inositol-1(or 4)-monophosphatase: IA1_12730.
* Inositol 1-phosphate => myo-Inositol. Inositol 1-phosphate + H2O <=> myo-Inositol + Orthophosphate (R01185, EC 3.1.3.25). Catalysed by myo-inositol-1(or 4)-monophosphatase: IA1_12730.
* myo-Inositol <=> 2,4,6/3,5-Pentahydroxycyclohexanone. myo-Inositol + NAD+ <=> 2,4,6/3,5-Pentahydroxycyclohexanone + NADH + H+ (R01183, EC 1.1.1.18). Catalysed by myo-inositol 2-dehydrogenase / D-chiro-inositol 1-dehydrogenase: IA1_21575, IA1_21610.
* 2,4,6/3,5-Pentahydroxycyclohexanone <=> 3D-3,5/4-Trihydroxycyclohexane-1,2-dione. 2,4,6/3,5-Pentahydroxycyclohexanone <=> 3D-3,5/4-Trihydroxycyclohexane-1,2-dione + H2O (R02782, EC 4.2.1.44). Catalysed by inosose dehydratase: IA1_21570.
* 3D-3,5/4-Trihydroxycyclohexane-1,2-dione => 5-Deoxy-D-glucuronate. 3D-3,5/4-Trihydroxycyclohexane-1,2-dione + H2O <=> 5-Deoxy-D-glucuronate (R08603, EC 3.7.1.22). Catalysed by 3D-(3,5/4)-trihydroxycyclohexane-1,2-dione acylhydrolase (decyclizing): IA1_21605.
* 5-Deoxy-D-glucuronate <=> 2-Deoxy-5-keto-D-gluconic acid (R08503, EC 5.3.1.30). Catalysed by 5-deoxy-glucuronate isomerase: IA1_21555.
* 2-Deoxy-5-keto-D-gluconic acid => 2-Deoxy-5-keto-D-gluconic acid 6-phosphate. 2-Deoxy-5-keto-D-gluconic acid + ATP <=> 2-Deoxy-5-keto-D-gluconic acid 6-phosphate + ADP (R05661, EC 2.7.1.92). Catalysed by 5-dehydro-2-deoxygluconokinase: IA1_21595.
* 3-Oxopropanoate => Acetyl-CoA. 3-Oxopropanoate + CoA + NAD+ <=> Acetyl-CoA + CO2 + NADH + H+ (R00705, EC 1.2.1.18, 1.2.1.27). Catalysed by malonate-semialdehyde dehydrogenase (acetylating) / methylmalonate-semialdehyde dehydrogenase: IA1_21560.
* 3-Oxopropanoate => Acetyl-CoA. 3-Oxopropanoate + CoA + NADP+ <=> Acetyl-CoA + CO2 + NADPH + H+ (R00706, EC 1.2.1.18). Catalysed by malonate-semialdehyde dehydrogenase (acetylating) / methylmalonate-semialdehyde dehydrogenase: IA1_21560.
* Glycerone phosphate => D-Glyceraldehyde 3-phosphate. D-Glyceraldehyde 3-phosphate <=> Glycerone phosphate (R01015, EC 5.3.1.1). Catalysed by triosephosphate isomerase (TIM): IA1_19855.
* myo-Inositol 4-phosphate => myo-Inositol. myo-Inositol 4-phosphate + H2O <=> myo-Inositol + Orthophosphate (R01186, EC 3.1.3.25). Catalysed by myo-inositol-1(or 4)-monophosphatase: IA1_12730.
* 1D-chiro-Inositol <=> 1-Keto-D-chiro-inositol. 1D-chiro-Inositol + NAD+ <=> 1-Keto-D-chiro-inositol + NADH + H+ (R09951, EC 1.1.1.369). Catalysed by myo-inositol 2-dehydrogenase / D-chiro-inositol 1-dehydrogenase: IA1_21575, IA1_21610.
* 1-Keto-D-chiro-inositol <=> 2,4,6/3,5-Pentahydroxycyclohexanone (R09952, EC 5.3.99.11). Catalysed by 2-keto-myo-inositol isomerase: IA1_21585, IA1_21620.

Compounds on the reference map, across all species
Acetyl-CoA; D-Glucose 6-phosphate; Glycerone phosphate; D-Glyceraldehyde 3-phosphate; myo-Inositol; D-Glucuronate; 3-Oxopropanoate; D-Tagaturonate; 1,2-Diacyl-sn-glycerol; 2,4,6/3,5-Pentahydroxycyclohexanone; Inositol 1-phosphate; 1-Phosphatidyl-D-myo-inositol; Phytic acid; 1D-myo-Inositol 1,4-bisphosphate; 1D-myo-Inositol 1,3,4-trisphosphate; D-myo-Inositol 1,4,5-trisphosphate; 1D-myo-Inositol 1,3,4,5-tetrakisphosphate; 1-Phosphatidyl-1D-myo-inositol 4-phosphate; 1D-myo-Inositol 1,3,4,5,6-pentakisphosphate; myo-Inositol 4-phosphate; D-Bornesitol; L-Bornesitol; 1D-myo-Inositol 3-phosphate; D-myo-Inositol 1,3-bisphosphate; D-myo-Inositol 3,4-bisphosphate; 3D-3,5/4-Trihydroxycyclohexane-1,2-dione; 1D-myo-Inositol 1,3,4,6-tetrakisphosphate; 1D-myo-Inositol 3,4,5,6-tetrakisphosphate; 1-Phosphatidyl-1D-myo-inositol 3-phosphate; D-myo-Inositol 1,2,4,5,6-pentakisphosphate; Inositol 1,2,3,5,6-pentakisphosphate; 1-Phosphatidyl-D-myo-inositol 4,5-bisphosphate; Phosphatidylinositol-3,4,5-trisphosphate; scyllo-Inositol; 2-Deoxy-5-keto-D-gluconic acid; 2-Deoxy-5-keto-D-gluconic acid 6-phosphate; 1-Diphosinositol pentakisphosphate; 5-PP-InsP5; 1-Phosphatidyl-1D-myo-inositol 3,4-bisphosphate; 1D-myo-Inositol 1,4,5,6-tetrakisphosphate; 1-Phosphatidyl-1D-myo-inositol 3,5-bisphosphate; 1-Phosphatidyl-1D-myo-inositol 5-phosphate; 5-Deoxy-D-glucuronate; CDP-1L-myo-inositol; Bis(1L-myo-inositol)-3,1'-phosphate 1-phosphate; 1D-chiro-Inositol; 1-Keto-D-chiro-inositol; 1D-myo-Inositol 1,5-bis(diphosphate) 2,3,4,6-tetrakisphosphate; 3-Dehydro-scyllo-inosose; 5-Dehydro-L-gluconate

Name of this pathway: Inositol phosphate metabolism - Salmonella enterica subsp. enterica serovar Thompson
KEGG pathway sene00562
Class: Metabolism > Carbohydrate metabolism

Related pathways
* Glycolysis / Gluconeogenesis; Citrate cycle (TCA cycle); Pentose and glucuronate interconversions; Glycerophospholipid metabolism
